One subsystem of SRR22360817_bin.7 (ParkinsonLab/Chicken_microbiome), a genome-scale metabolic model of an organism or community that the file does not name: 3 reactions.

reaction | equation | compartment | EC | gene rule | PMID
ATP:D-fructose 6-phosphotransferase | ATP + D-Fructose => H+ + ADP + D-fructose-6-phosphate | cytosol | 2.7.1.4 | - | -
ATP:D-fructose 6-phosphotransferase | ATP + D-Fructose => H+ + ADP + 6-O-phosphonato-beta-D-fructofuranose | cytosol | 2.7.1.4 | - | -
ATP:D-fructose 6-phosphotransferase | ATP + FRUCTOSE => H+ + ADP + 6-O-phosphonato-beta-D-fructofuranose | cytosol | 2.7.1.4 | - | -

Subsystem: sucrose degradation VII (sucrose 3-dehydrogenase)